One subsystem of S86_minglc_871_04-11-2021 (andreas-wagner-uzh/community-assembly-2022), a genome-scale metabolic model of an organism or community that the file does not name: 3 reactions.
The model file names no subsystems; reactions are grouped by the subsystem or pathway that their identifiers have in BiGG, VMH, KEGG or MetaCyc, so a group may be only a fragment of its pathway.

1. NADPH:trypanathione oxidoreductase
   NADPH + H+ + TSST => NADP + TSH  (cytosol)

2. Glutathione:oxygen oxidoreductase
   O2 + 2 GSH => H2O2 + gthox  (cytosol)

3. Thiosulfate:thiol sulfurtransferase
   2 GSH + H+ + tsul <=> Sulfite + gthox + H2S  (cytosol)

Subsystem: Glutathione metabolism